One subsystem of iJSPcarbinolicus (SophiaSantos/DesignOptimizationMicrobialCommunities), a genome-scale metabolic model of an organism or community that the file does not name: 3 reactions and 1 gene.
The model file names no subsystems; reactions are grouped by the subsystem or pathway that their identifiers have in BiGG, VMH, KEGG or MetaCyc, so a group may be only a fragment of its pathway.

1. OCTT
   All-trans-Octaprenyl diphosphate + Isopentenyl diphosphate => Diphosphate + nondp  (cytosol)
   Genes: Pcar_1983

2. Geranylgeranyltranstransferase, EC 2.5.1.81
   Isopentenyl diphosphate + Geranylgeranyl diphosphate C20H33O7P2 => Diphosphate + All trans Pentaprenyl diphosphate C25H41O7P2  (cytosol)
   Genes: Pcar_1983

3. Trans pentaprenyltranstransferase, EC 2.5.1.-
   All trans Pentaprenyl diphosphate C25H41O7P2 + Isopentenyl diphosphate => Diphosphate + All trans Hexaprenyl diphosphate C30H49O7P2  (cytosol)
   Genes: Pcar_1983

Subsystem: Terpenoid backbone biosynthesis